A KEGG organism pathway
Organism: Microbacterium sp. Nx66 (Prokaryotes > Bacteria > Actinomycetota > Microbacterium)
Derived from the reference map by orthology, which does not show that the pathway is active here.
Only part of this genome's gene assignments is listed here. (part 4 of 4)

[Further reactions]
- Hydroxyproline <=> L-1-Pyrroline-3-hydroxy-5-carboxylate. Hydroxyproline + NAD+ <=> L-1-Pyrroline-3-hydroxy-5-carboxylate + NADH + H+ (R03291, EC 1.5.1.2). Catalysed by pyrroline-5-carboxylate reductase: proC.
- Hydroxyproline <=> L-1-Pyrroline-3-hydroxy-5-carboxylate. Hydroxyproline + NADP+ <=> L-1-Pyrroline-3-hydroxy-5-carboxylate + NADPH + H+ (R03293, EC 1.5.1.2). Catalysed by pyrroline-5-carboxylate reductase: proC.
- alpha-D-Ribose 1-phosphate <=> D-Ribose 5-phosphate (R01057, EC 5.4.2.2). Catalysed by phosphoglucomutase: pgm.
- UMP <=> Uridine. UMP + H2O <=> Uridine + Orthophosphate (R00963, EC 3.1.3.5). Catalysed by 5'-nucleotidase: hdpA.
- UMP <=> Uracil. UMP + Diphosphate <=> Uracil + 5-Phospho-alpha-D-ribose 1-diphosphate (R00966, EC 2.4.2.9). Catalysed by uracil phosphoribosyltransferase: upp (MICNX66_0732); pyrimidine operon attenuation protein / uracil phosphoribosyltransferase: pyrR (MICNX66_1745).
- Inositol 1-phosphate <=> myo-Inositol. Inositol 1-phosphate + H2O <=> myo-Inositol + Orthophosphate (R01185, EC 3.1.3.25). Catalysed by myo-inositol-1(or 4)-monophosphatase: suhB.
- Menaquinone <=> Menaquinol. Menaquinone + H+ + NADH <=> Menaquinol + NAD+ (R02964, EC 1.6.5.2). Catalysed by NAD(P)H dehydrogenase (quinone): ytfG (MICNX66_0821).
- Links Ubiquinol and Ubiquinone. 2 Ubiquinol + Oxygen + 4 H+ <=> 2 Ubiquinone + 2 H2O + 4 H+ (R11325, EC 7.1.1.7). Catalysed by cytochrome bd ubiquinol oxidase subunit I: cydA (MICNX66_3002); cytochrome bd ubiquinol oxidase subunit II: cydB (MICNX66_3001).
- meso-2,6-Diaminoheptanedioate <=> UDP-N-acetylmuramoyl-L-alanyl-gamma-D-glutamyl-meso-2,6-diaminopimelate. ATP + UDP-N-acetylmuramoyl-L-alanyl-D-glutamate + meso-2,6-Diaminoheptanedioate <=> ADP + Orthophosphate + UDP-N-acetylmuramoyl-L-alanyl-gamma-D-glutamyl-meso-2,6-diaminopimelate (R02788, EC 6.3.2.13). Catalysed by UDP-N-acetylmuramoyl-L-alanyl-D-glutamate--2,6-diaminopimelate ligase: murE (MICNX66_1391).
- UDP-N-acetylmuramoyl-L-alanyl-gamma-D-glutamyl-meso-2,6-diaminopimelate <=> UDP-N-acetylmuramoyl-L-alanyl-D-glutamyl-6-carboxy-L-lysyl-D-alanyl-D-alanine. ATP + UDP-N-acetylmuramoyl-L-alanyl-gamma-D-glutamyl-meso-2,6-diaminopimelate + D-Alanyl-D-alanine <=> ADP + Orthophosphate + UDP-N-acetylmuramoyl-L-alanyl-D-glutamyl-6-carboxy-L-lysyl-D-alanyl-D-alanine (R04617, EC 6.3.2.10). Catalysed by UDP-N-acetylmuramoyl-tripeptide--D-alanyl-D-alanine ligase: murF (MICNX66_2115).
- UDP-N-acetylmuramoyl-L-alanyl-D-glutamyl-6-carboxy-L-lysyl-D-alanyl-D-alanine <=> Undecaprenyl-diphospho-N-acetylmuramoyl-L-alanyl-D-glutamyl-meso-2,6-diaminopimeloyl-D-alanyl-D-alanine. UDP-N-acetylmuramoyl-L-alanyl-D-glutamyl-6-carboxy-L-lysyl-D-alanyl-D-alanine + di-trans,poly-cis-Undecaprenyl phosphate <=> UMP + Undecaprenyl-diphospho-N-acetylmuramoyl-L-alanyl-D-glutamyl-meso-2,6-diaminopimeloyl-D-alanyl-D-alanine (R05630, EC 2.7.8.13). Catalysed by phospho-N-acetylmuramoyl-pentapeptide-transferase: mraY (MICNX66_2114).
- Undecaprenyl-diphospho-N-acetylmuramoyl-L-alanyl-D-glutamyl-meso-2,6-diaminopimeloyl-D-alanyl-D-alanine <=> Undecaprenyl-diphospho-N-acetylmuramoyl-(N-acetylglucosamine)-L-alanyl-D-glutamyl-meso-2,6-diaminopimeloyl-D-alanyl-D-alanine. Undecaprenyl-diphospho-N-acetylmuramoyl-L-alanyl-D-glutamyl-meso-2,6-diaminopimeloyl-D-alanyl-D-alanine + UDP-N-acetyl-alpha-D-glucosamine <=> Undecaprenyl-diphospho-N-acetylmuramoyl-(N-acetylglucosamine)-L-alanyl-D-glutamyl-meso-2,6-diaminopimeloyl-D-alanyl-D-alanine + UDP (R05032, EC 2.4.1.227). Catalysed by UDP-N-acetylglucosamine--N-acetylmuramyl-(pentapeptide) pyrophosphoryl-undecaprenol N-acetylglucosamine transferase: murG (MICNX66_2111).
- Cellobiose <=> D-Glucose. Cellobiose + H2O <=> 2 D-Glucose (R00306, EC 3.2.1.21). Catalysed by beta-glucosidase: MICNX66_1960, MICNX66_2367.
- Cellodextrin <=> Cellobiose. Cellodextrin + (n-2) H2O <=> (n-2) D-Glucose + Cellobiose (R02887, EC 3.2.1.21). Catalysed by beta-glucosidase: MICNX66_1960, MICNX66_2367.
- beta-D-Glucoside <=> D-Glucose. beta-D-Glucoside + H2O <=> D-Glucose + ROH (R03527, EC 3.2.1.21). Catalysed by beta-glucosidase: MICNX66_1960, MICNX66_2367.
- D-Glucuronolactone <=> D-Glucarate. D-Glucuronolactone + NAD+ + 2 H2O <=> D-Glucarate + NADH + H+ (R02957, EC 1.2.1.3). Catalysed by aldehyde dehydrogenase (NAD+): dhaS.
- O-Succinyl-L-homoserine <=> 2-Oxobutanoate. O-Succinyl-L-homoserine + H2O <=> 2-Oxobutanoate + Succinate + Ammonia (R00999, EC 2.5.1.48). Catalysed by cystathionine gamma-synthase: mccB.
- O-Succinyl-L-homoserine <=> L-Homocysteine. O-Succinyl-L-homoserine + Hydrogen sulfide <=> L-Homocysteine + Succinate (R01288, EC 2.5.1.48). Catalysed by cystathionine gamma-synthase: mccB.
- Indole-3-acetaldehyde <=> Indole-3-acetate. Indole-3-acetaldehyde + NAD+ + H2O <=> Indole-3-acetate + NADH + H+ (R02678, EC 1.2.1.3). Catalysed by aldehyde dehydrogenase (NAD+): dhaS.
- Phenylacetyl-CoA <=> Phenylacetic acid. Phenylacetyl-CoA + H2O <=> Phenylacetic acid + CoA (R09840, EC 3.1.2.-). Catalysed by acyl-CoA thioesterase: paaI (MICNX66_0988).
- 3,4-Dihydroxyphenylacetaldehyde <=> 3,4-Dihydroxyphenylacetate. 3,4-Dihydroxyphenylacetaldehyde + NAD+ + H2O <=> 3,4-Dihydroxyphenylacetate + NADH + H+ (R03300, EC 1.2.1.5). Catalysed by aldehyde dehydrogenase (NAD(P)+): MICNX66_0491.
- 3,4-Dihydroxyphenylacetaldehyde <=> 3,4-Dihydroxyphenylacetate. 3,4-Dihydroxyphenylacetaldehyde + NADP+ + H2O <=> 3,4-Dihydroxyphenylacetate + NADPH + H+ (R03302, EC 1.2.1.5). Catalysed by aldehyde dehydrogenase (NAD(P)+): MICNX66_0491.
- 3-Hydroxyanthranilate <=> Cinnavalininate. 2 3-Hydroxyanthranilate + 4 Oxygen <=> Cinnavalininate + 2 Superoxide + 2 Hydrogen peroxide + 2 H+ (R02670, EC 1.11.1.6). Catalysed by catalase: katA (MICNX66_3377).
- Nicotinate D-ribonucleotide <=> Nicotinate. Nicotinate D-ribonucleotide + Diphosphate + ADP + Orthophosphate <=> Nicotinate + 5-Phospho-alpha-D-ribose 1-diphosphate + ATP + H2O + H+ (R01724, EC 6.3.4.21). Catalysed by nicotinate phosphoribosyltransferase: pncB (MICNX66_2269).
- Nicotinate <=> Nicotinamide. Nicotinamide + H2O <=> Nicotinate + Ammonia (R01268, EC 3.5.1.19). Catalysed by nicotinamidase/pyrazinamidase: pncA (MICNX66_2510).
- Nicotinate D-ribonucleotide <=> Deamino-NAD+. Deamino-NAD+ + H2O <=> AMP + Nicotinate D-ribonucleotide (R03004, EC 3.6.1.22). Catalysed by NAD+ diphosphatase: nudC (MICNX66_1195).
- Nicotinate D-ribonucleotide <=> Nicotinate D-ribonucleoside. Nicotinate D-ribonucleotide + H2O <=> Nicotinate D-ribonucleoside + Orthophosphate (R03346, EC 3.1.3.5). Catalysed by 5'-nucleotidase: hdpA.
- Nicotinate D-ribonucleoside <=> Nicotinate. Nicotinate D-ribonucleoside + Orthophosphate <=> Nicotinate + alpha-D-Ribose 1-phosphate + H+ (R02295, EC 2.4.2.1). Catalysed by purine-nucleoside phosphorylase: deoD.
- NAD+ <=> NADP+. ATP + NAD+ <=> ADP + NADP+ (R00104, EC 2.7.1.23). Catalysed by NAD+ kinase: nadK (MICNX66_2180).
- dGDP <=> dGTP. dGTP + Pyruvate <=> dGDP + Phosphoenolpyruvate (R01858, EC 2.7.1.40). Catalysed by pyruvate kinase: pyk.
- dCDP <=> dCMP. ATP + dCMP <=> ADP + dCDP (R01665, EC 2.7.4.25). Catalysed by CMP/dCMP kinase: cmk.
- Links Enzyme N6-(lipoyl)lysine + 4-Methyl-2-oxopentanoate and [Dihydrolipoyllysine-residue (2-methylpropanoyl)transferase] S-(3-methylbutanoyl)dihydrolipoyllysine. 4-Methyl-2-oxopentanoate + Enzyme N6-(lipoyl)lysine <=> [Dihydrolipoyllysine-residue (2-methylpropanoyl)transferase] S-(3-methylbutanoyl)dihydrolipoyllysine + CO2 (R01702, EC 1.2.4.4). Catalysed by 2-oxoisovalerate dehydrogenase E1 component subunit alpha: bkdA; 2-oxoisovalerate dehydrogenase E1 component subunit beta: pdhB.
- Indole <=> L-Tryptophan. L-Serine + Indole <=> L-Tryptophan + H2O (R00674, EC 4.2.1.20). Catalysed by tryptophan synthase alpha chain: trpA.
- Pyridoxal phosphate <=> Pyridoxamine phosphate. Pyridoxamine phosphate + H2O + Oxygen <=> Pyridoxal phosphate + Ammonia + Hydrogen peroxide (R00277, EC 1.4.3.5). Catalysed by pyridoxamine 5'-phosphate oxidase: pdxH.
- Pyridoxamine phosphate <=> Pyridoxamine. ATP + Pyridoxamine <=> ADP + Pyridoxamine phosphate (R02493, EC 2.7.1.35). Catalysed by pyridoxine kinase: pdxY.
- D-Gluconic acid <=> 6-Phospho-D-gluconate. ATP + D-Gluconic acid <=> ADP + 6-Phospho-D-gluconate (R01737, EC 2.7.1.12). Catalysed by gluconokinase: idnK (MICNX66_2317).
- Thymine <=> Thymidine. Thymidine + Orthophosphate <=> Thymine + 2-Deoxy-D-ribose 1-phosphate (R01570, EC 2.4.2.4). Catalysed by thymidine phosphorylase: deoA (MICNX66_2298).
- Thymidine <=> dTMP. ATP + Thymidine <=> ADP + dTMP (R01567, EC 2.7.1.21). Catalysed by thymidine kinase: tdk (MICNX66_2611).
- Thymidine <=> dTMP. dTMP + H2O <=> Thymidine + Orthophosphate (R01569, EC 3.1.3.5). Catalysed by 5'-nucleotidase: hdpA.
- 3-Oxopimeloyl-CoA <=> Glutaryl-CoA. 3-Oxopimeloyl-CoA + CoA <=> Glutaryl-CoA + Acetyl-CoA (R05586, EC 2.3.1.16). Catalysed by acetyl-CoA acyltransferase: fadA, paaJ.
- ADP-glucose <=> alpha-Maltose 1-phosphate. ADP-glucose + D-Glucose 1-phosphate <=> ADP + alpha-Maltose 1-phosphate (R11530, EC 2.4.1.342). Catalysed by alpha-maltose-1-phosphate synthase: glgM (MICNX66_1879).
- alpha-Maltose 1-phosphate <=> Amylose. alpha-Maltose 1-phosphate + Amylose(n) <=> Orthophosphate + Amylose(n+2) (R09994, EC 2.4.99.16). Catalysed by starch synthase (maltosyl-transferring): glgE (MICNX66_1608).
- Tetrahydrobiopterin <=> 7,8-Dihydrobiopterin. Tetrahydrobiopterin + NADP+ <=> 7,8-Dihydrobiopterin + NADPH + H+ (R11765, EC 1.5.1.3). Catalysed by dihydrofolate reductase: folA.
- Naringenin <=> Naringenin 7-O-beta-D-glucoside. Naringenin 7-O-beta-D-glucoside + H2O <=> Naringenin + beta-D-Glucose (R13081, EC 3.2.1.21). Catalysed by beta-glucosidase: MICNX66_1960, MICNX66_2367.
- Tyramine <=> 4-Hydroxyphenylacetaldehyde. Tyramine + H2O + Oxygen <=> 4-Hydroxyphenylacetaldehyde + Ammonia + Hydrogen peroxide (R02382, EC 1.4.3.21). Catalysed by primary-amine oxidase: MICNX66_1025.
- 1,3-Diaminopropane <=> 3-Aminopropanal. 1,3-Diaminopropane + Oxygen + H2O <=> 3-Aminopropanal + Ammonia + Hydrogen peroxide (R03139, EC 1.4.3.21). Catalysed by primary-amine oxidase: MICNX66_1025.
- (S)-4-Hydroxymandelonitrile <=> Dhurrin. Dhurrin + H2O <=> (S)-4-Hydroxymandelonitrile + beta-D-Glucose (R10035, EC 3.2.1.21). Catalysed by beta-glucosidase: MICNX66_1960, MICNX66_2367.
- 2-Hydroxyhepta-2,4-dienedioate <=> 2,4-Dihydroxyhept-2-enedioate. 2-Hydroxyhepta-2,4-dienedioate + H2O <=> 2,4-Dihydroxyhept-2-enedioate (R06897, EC 4.2.1.-). Catalysed by 2-oxo-hept-3-ene-1,7-dioate hydratase: hpcG (MICNX66_0961).
- 2-Oxohept-3-enedioate <=> 2,4-Dihydroxyhept-2-enedioate. 2-Oxohept-3-enedioate + H2O <=> 2,4-Dihydroxyhept-2-enedioate (R04132, EC 4.2.1.-). Catalysed by 2-oxo-hept-3-ene-1,7-dioate hydratase: hpcG.
- Dopamine <=> 3,4-Dihydroxyphenylacetaldehyde. Dopamine + H2O + Oxygen <=> 3,4-Dihydroxyphenylacetaldehyde + Ammonia + Hydrogen peroxide (R04300, EC 1.4.3.21). Catalysed by primary-amine oxidase: MICNX66_1025.
- 3-Methoxy-4-hydroxyphenylacetaldehyde <=> Homovanillate. 3-Methoxy-4-hydroxyphenylacetaldehyde + NAD+ + H2O <=> Homovanillate + NADH + H+ (R04888, EC 1.2.1.5). Catalysed by aldehyde dehydrogenase (NAD(P)+): MICNX66_0491.
- 3-Methoxy-4-hydroxyphenylacetaldehyde <=> Homovanillate. 3-Methoxy-4-hydroxyphenylacetaldehyde + NADP+ + H2O <=> Homovanillate + NADPH + H+ (R04889, EC 1.2.1.5). Catalysed by aldehyde dehydrogenase (NAD(P)+): MICNX66_0491.
- 5-Oxoproline <=> L-Glutamate. ATP + 5-Oxoproline + 2 H2O <=> ADP + Orthophosphate + L-Glutamate (R00251, EC 3.5.2.9). Catalysed by 5-oxoprolinase (ATP-hydrolysing) subunit A: pxpA (MICNX66_0375).
- Propanoate <=> Propanoyl phosphate. ATP + Propanoate <=> ADP + Propanoyl phosphate (R01353, EC 2.7.2.1). Catalysed by acetate kinase: ackA.
- D-Tagatose 6-phosphate <=> D-Tagatose 1,6-bisphosphate. D-Tagatose 6-phosphate + ATP <=> D-Tagatose 1,6-bisphosphate + ADP (R03236, EC 2.7.1.11). Catalysed by ATP-dependent phosphofructokinase / diphosphate-dependent phosphofructokinase: pfp.
- myo-Inositol 4-phosphate <=> myo-Inositol. myo-Inositol 4-phosphate + H2O <=> myo-Inositol + Orthophosphate (R01186, EC 3.1.3.25). Catalysed by myo-inositol-1(or 4)-monophosphatase: suhB.
- Glycerone <=> Glycerone phosphate. Phosphoenolpyruvate + Glycerone <=> Pyruvate + Glycerone phosphate (R01012, EC 2.7.1.121). Catalysed by phosphoenolpyruvate---glycerone phosphotransferase subunit DhaK: dhaK (MICNX66_0985); phosphoenolpyruvate---glycerone phosphotransferase subunit DhaL: dhaL (MICNX66_0986).
- Agmatine <=> N-Carbamoylputrescine. Agmatine + H2O <=> N-Carbamoylputrescine + Ammonia (R01416, EC 3.5.3.12). Catalysed by agmatine deiminase: aguA (MICNX66_2161).
- Putrescine <=> 4-Aminobutyraldehyde. Putrescine + Oxygen + H2O <=> 4-Aminobutyraldehyde + Ammonia + Hydrogen peroxide (R01151, EC 1.4.3.10). Catalysed by putrescine oxidase: puo (MICNX66_2674).
- 4-Aminobutyraldehyde <=> 4-Aminobutanoate. 4-Aminobutyraldehyde + NADP+ + H2O <=> 4-Aminobutanoate + NADPH + H+ (R01986, EC 1.2.1.3). Catalysed by aldehyde dehydrogenase (NAD+): dhaS.
- 4-Aminobutyraldehyde <=> 4-Aminobutanoate. 4-Aminobutyraldehyde + NAD+ + H2O <=> 4-Aminobutanoate + NADH + H+ (R02549, EC 1.2.1.3). Catalysed by aldehyde dehydrogenase (NAD+): dhaS.
- N-Methylputrescine <=> 1-Methylpyrrolinium. N-Methylputrescine + Oxygen + H+ <=> 1-Methylpyrrolinium + Hydrogen peroxide + Ammonia (R04027, EC 1.4.3.21). Catalysed by primary-amine oxidase: MICNX66_1025.
- 3-Methoxy-4-hydroxyphenylglycolaldehyde <=> 3-Methoxy-4-hydroxymandelate. 3-Methoxy-4-hydroxyphenylglycolaldehyde + NAD+ + H2O <=> 3-Methoxy-4-hydroxymandelate + NADH + H+ (R04891, EC 1.2.1.5). Catalysed by aldehyde dehydrogenase (NAD(P)+): MICNX66_0491.
- 3-Methoxy-4-hydroxyphenylglycolaldehyde <=> 3-Methoxy-4-hydroxymandelate. 3-Methoxy-4-hydroxyphenylglycolaldehyde + NADP+ + H2O <=> 3-Methoxy-4-hydroxymandelate + NADPH + H+ (R04892, EC 1.2.1.5). Catalysed by aldehyde dehydrogenase (NAD(P)+): MICNX66_0491.
- 3,4-Dihydroxymandelaldehyde <=> 3,4-Dihydroxymandelate. 3,4-Dihydroxymandelaldehyde + NAD+ + H2O <=> 3,4-Dihydroxymandelate + NADH + H+ (R04882, EC 1.2.1.5). Catalysed by aldehyde dehydrogenase (NAD(P)+): MICNX66_0491.
- 3,4-Dihydroxymandelaldehyde <=> 3,4-Dihydroxymandelate. 3,4-Dihydroxymandelaldehyde + NADP+ + H2O <=> 3,4-Dihydroxymandelate + NADPH + H+ (R04883, EC 1.2.1.5). Catalysed by aldehyde dehydrogenase (NAD(P)+): MICNX66_0491.
- sn-Glycerol 3-phosphate <=> Glycerone phosphate. sn-Glycerol 3-phosphate + NAD+ <=> Glycerone phosphate + NADH + H+ (R00842, EC 1.1.1.94). Catalysed by glycerol-3-phosphate dehydrogenase (NAD(P)+): gpsA (MICNX66_1544).
- sn-Glycerol 3-phosphate <=> Glycerone phosphate. sn-Glycerol 3-phosphate + NADP+ <=> Glycerone phosphate + NADPH + H+ (R00844, EC 1.1.1.94). Catalysed by glycerol-3-phosphate dehydrogenase (NAD(P)+): gpsA.
- sn-Glycerol 3-phosphate <=> Glycerol. ATP + Glycerol <=> ADP + sn-Glycerol 3-phosphate (R00847, EC 2.7.1.30). Catalysed by glycerol kinase: glpK (MICNX66_1571).
- 1,2-Diacyl-sn-glycerol <=> Phosphatidate. ATP + 1,2-Diacyl-sn-glycerol <=> ADP + Phosphatidate (R02240, EC 2.7.1.107). Catalysed by diacylglycerol kinase (ATP): dagK (MICNX66_1811).
- N-Acetyl-D-glucosamine 6-phosphate <=> N-Acetylmuramic acid 6-phosphate. (R)-Lactate + N-Acetyl-D-glucosamine 6-phosphate <=> N-Acetylmuramic acid 6-phosphate + H2O (R08555, EC 4.2.1.126). Catalysed by N-acetylmuramic acid 6-phosphate etherase: murQ (MICNX66_1023), murQ (MICNX66_3210).
- Taurocholate <=> Cholic acid. Taurocholate + H2O <=> Cholic acid + Taurine (R02797, EC 3.5.1.24). Catalysed by choloylglycine hydrolase: cbh (MICNX66_0139).
- Glycocholate <=> Cholic acid. Glycocholate + H2O <=> Cholic acid + Glycine (R05835, EC 3.5.1.24). Catalysed by choloylglycine hydrolase: cbh.
- CDP-diacylglycerol <=> Phosphatidylglycerophosphate. CDP-diacylglycerol + sn-Glycerol 3-phosphate <=> CMP + Phosphatidylglycerophosphate (R01801, EC 2.7.8.5). Catalysed by CDP-diacylglycerol---glycerol-3-phosphate 3-phosphatidyltransferase: pgsA (MICNX66_1460).
- D-Glucose 6-phosphate <=> D-Glucose. ATP + D-Glucose <=> ADP + D-Glucose 6-phosphate (R00299, EC 2.7.1.2). Catalysed by glucokinase: MICNX66_0118.
- D-Glucose 6-phosphate <=> D-Fructose 6-phosphate (R00771, EC 5.3.1.9). Catalysed by glucose-6-phosphate isomerase, archaeal: pgiA.
- D-Ornithine <=> D-Arginine. D-Arginine + H2O <=> D-Ornithine + Urea (R02458, EC 3.5.3.10). Catalysed by guanidinobutyrase / D-arginase: gbh (MICNX66_3290).
- Cys-Gly <=> Glycine + L-Cysteine. Cys-Gly + H2O <=> L-Cysteine + Glycine (R00899, EC 3.4.11.1, 3.4.11.2). Catalysed by leucyl aminopeptidase: pepA (MICNX66_1833); aminopeptidase N: pepN (MICNX66_1530), pepN (MICNX66_1637).
- R-S-Cysteinylglycine <=> S-Substituted L-cysteine. R-S-Cysteinylglycine + H2O <=> S-Substituted L-cysteine + Glycine (R04951, EC 3.4.11.1, 3.4.11.2). Catalysed by leucyl aminopeptidase: pepA; aminopeptidase N: pepN.
- Glutathione disulfide <=> Glutathione. Hydrogen peroxide + 2 Glutathione <=> Glutathione disulfide + 2 H2O (R00274, EC 1.11.1.9). Catalysed by glutathione peroxidase: btuE (MICNX66_1925).
- L-Fucose <=> L-Fucono-1,5-lactone. L-Fucose + NAD+ <=> L-Fucono-1,5-lactone + NADH + H+ (R08926, EC 1.1.1.122). Catalysed by D-threo-aldose 1-dehydrogenase: fdh.
- Peptide <=> L-Proline. Peptide + H2O <=> L-Proline + Peptide (R00135, EC 3.4.11.5). Catalysed by proline iminopeptidase: pip (MICNX66_0490).
- ITP <=> IMP. ITP + H2O <=> IMP + Diphosphate (R00720, EC 3.6.1.66). Catalysed by XTP/dITP diphosphohydrolase: rdgB.
- ITP <=> IDP. ATP + IDP <=> ADP + ITP (R00722, EC 2.7.4.6). Catalysed by nucleoside-diphosphate kinase: ndk.
- Ethanol <=> Acetaldehyde. Ethanol + NADP+ <=> Acetaldehyde + NADPH + H+ (R00746, EC 1.1.1.2). Catalysed by alcohol dehydrogenase (NADP+): adhA (MICNX66_0450).
- D-Ribose <=> D-Ribose 5-phosphate. ATP + D-Ribose <=> ADP + D-Ribose 5-phosphate (R01051, EC 2.7.1.15). Catalysed by ribokinase: rbsK (MICNX66_0034), rbsK (MICNX66_2687), rbsK (MICNX66_3127).
- O-Acetyl-L-homoserine <=> L-Homocysteine. O-Acetyl-L-homoserine + Hydrogen sulfide <=> L-Homocysteine + Acetate (R01287, EC 2.5.1.49). Catalysed by O-acetylhomoserine (thiol)-lyase: metY.
- Deoxycytidine <=> dCMP. dCMP + H2O <=> Deoxycytidine + Orthophosphate (R01664, EC 3.1.3.5). Catalysed by 5'-nucleotidase: hdpA.
- Pyridoxal <=> Pyridoxamine. Pyridoxamine + H2O + Oxygen <=> Pyridoxal + Ammonia + Hydrogen peroxide (R01710, EC 1.4.3.5). Catalysed by pyridoxamine 5'-phosphate oxidase: pdxH.
- Pyridoxal <=> Pyridoxine. Pyridoxine + Oxygen <=> Pyridoxal + Hydrogen peroxide (R01711, EC 1.4.3.5). Catalysed by pyridoxamine 5'-phosphate oxidase: pdxH.
- O-Acetyl-L-homoserine <=> L-Homoserine. Acetyl-CoA + L-Homoserine <=> CoA + O-Acetyl-L-homoserine (R01776, EC 2.3.1.31). Catalysed by homoserine O-acetyltransferase/O-succinyltransferase: metXA.
- O-Acetyl-L-homoserine <=> L-Homocysteine. O-Acetyl-L-homoserine + Thiosulfate + Thioredoxin + H+ <=> L-Homocysteine + Sulfite + Thioredoxin disulfide + Acetate (R02026). Catalysed by cystathionine gamma-synthase: mccB; O-acetylhomoserine (thiol)-lyase: metY.
- Imidazole-4-acetaldehyde <=> Imidazole-4-acetate. Imidazole-4-acetaldehyde + NAD+ + H2O <=> Imidazole-4-acetate + NADH + H+ (R04065, EC 1.2.1.3). Catalysed by aldehyde dehydrogenase (NAD+): dhaS.
- Methylimidazole acetaldehyde <=> Methylimidazoleacetic acid. Methylimidazole acetaldehyde + NAD+ + H2O <=> Methylimidazoleacetic acid + NADH + H+ (R04996, EC 1.2.1.5). Catalysed by aldehyde dehydrogenase (NAD(P)+): MICNX66_0491.
- Mannitol <=> D-Mannitol 1-phosphate. D-Mannitol 1-phosphate + H2O <=> Mannitol + Orthophosphate (R02167, EC 3.1.3.22). Catalysed by mannitol-1-/sugar-/sorbitol-6-phosphatase: hxpA (MICNX66_1010), yfbT (MICNX66_2897).
- Nicotinamide-beta-riboside <=> Nicotinamide. Nicotinamide-beta-riboside + Orthophosphate <=> Nicotinamide + alpha-D-Ribose 1-phosphate (R02294, EC 2.4.2.1). Catalysed by purine-nucleoside phosphorylase: deoD.
- Nicotinamide-beta-riboside <=> Nicotinamide D-ribonucleotide. Nicotinamide D-ribonucleotide + H2O <=> Nicotinamide-beta-riboside + Orthophosphate (R02323, EC 3.1.3.5). Catalysed by 5'-nucleotidase: hdpA.
- Nicotinamide D-ribonucleotide <=> NAD+. NAD+ + H2O <=> AMP + Nicotinamide D-ribonucleotide (R00103, EC 3.6.1.22). Catalysed by NAD+ diphosphatase: nudC.
- Nicotinamide D-ribonucleotide <=> NAD+. ATP + Nicotinamide D-ribonucleotide <=> Diphosphate + NAD+ (R00137, EC 2.7.7.18). Catalysed by nicotinate-nucleotide adenylyltransferase: nadD.
- Deoxycytidine <=> Deoxyuridine. Deoxycytidine + H2O <=> Deoxyuridine + Ammonia (R02485, EC 3.5.4.5). Catalysed by cytidine deaminase: cdd.
- Deoxyuridine <=> dUMP. ATP + Deoxyuridine <=> ADP + dUMP (R02099, EC 2.7.1.21). Catalysed by thymidine kinase: tdk.
- Deoxyuridine <=> dUMP. dUMP + H2O <=> Deoxyuridine + Orthophosphate (R02102, EC 3.1.3.5). Catalysed by 5'-nucleotidase: hdpA.
- Deoxyuridine <=> Uracil. Deoxyuridine + Orthophosphate <=> Uracil + 2-Deoxy-D-ribose 1-phosphate (R02484, EC 2.4.2.4, 2.4.2.1). Catalysed by thymidine phosphorylase: deoA; purine-nucleoside phosphorylase: deoD.
- Mannitol <=> D-Mannitol 1-phosphate. Protein N(pi)-phospho-L-histidine + Mannitol <=> Protein histidine + D-Mannitol 1-phosphate (R02704, EC 2.7.1.197). Catalysed by mannitol PTS system EIIA component: mtlF (MICNX66_2293); mannitol PTS system EIICBA or EIICB component: mtlA (MICNX66_2292).
- beta-D-Fructose 6-phosphate <=> alpha-D-Glucose 6-phosphate. alpha-D-Glucose 6-phosphate <=> beta-D-Fructose 6-phosphate (R02740, EC 5.3.1.9). Catalysed by glucose-6-phosphate isomerase, archaeal: pgiA.
- 2-Deoxy-D-ribose 5-phosphate <=> Deoxyribose. 2-Deoxy-D-ribose 5-phosphate + ADP <=> Deoxyribose + ATP (R02750, EC 2.7.1.15). Catalysed by ribokinase: rbsK.
- UDP-N-acetylmuramoyl-L-alanine <=> UDP-N-acetylmuramoyl-L-alanyl-D-glutamate. ATP + UDP-N-acetylmuramoyl-L-alanine + D-Glutamate <=> ADP + Orthophosphate + UDP-N-acetylmuramoyl-L-alanyl-D-glutamate (R02783, EC 6.3.2.9). Catalysed by UDP-N-acetylmuramoylalanine--D-glutamate ligase: murD (MICNX66_2113).
- UDP-N-acetylmuramoyl-L-alanyl-gamma-D-glutamyl-L-lysine <=> UDPMurNAc(oyl-L-Ala-D-gamma-Glu-L-Lys-D-Ala-D-Ala). ATP + UDP-N-acetylmuramoyl-L-alanyl-gamma-D-glutamyl-L-lysine + D-Alanyl-D-alanine <=> ADP + Orthophosphate + UDPMurNAc(oyl-L-Ala-D-gamma-Glu-L-Lys-D-Ala-D-Ala) (R04573, EC 6.3.2.10). Catalysed by UDP-N-acetylmuramoyl-tripeptide--D-alanyl-D-alanine ligase: murF.
- UDPMurNAc(oyl-L-Ala-D-gamma-Glu-L-Lys-D-Ala-D-Ala) <=> MurAc(oyl-L-Ala-D-gamma-Glu-L-Lys-D-Ala-D-Ala)-diphospho-undecaprenol. UDPMurNAc(oyl-L-Ala-D-gamma-Glu-L-Lys-D-Ala-D-Ala) + di-trans,poly-cis-Undecaprenyl phosphate <=> UMP + MurAc(oyl-L-Ala-D-gamma-Glu-L-Lys-D-Ala-D-Ala)-diphospho-undecaprenol (R05629, EC 2.7.8.13). Catalysed by phospho-N-acetylmuramoyl-pentapeptide-transferase: mraY.
- MurAc(oyl-L-Ala-D-gamma-Glu-L-Lys-D-Ala-D-Ala)-diphospho-undecaprenol <=> Undecaprenyl-diphospho-N-acetylmuramoyl-(N-acetylglucosamine)-L-alanyl-gamma-D-glutamyl-L-lysyl-D-alanyl-D-alanine. MurAc(oyl-L-Ala-D-gamma-Glu-L-Lys-D-Ala-D-Ala)-diphospho-undecaprenol + UDP-N-acetyl-alpha-D-glucosamine <=> Undecaprenyl-diphospho-N-acetylmuramoyl-(N-acetylglucosamine)-L-alanyl-gamma-D-glutamyl-L-lysyl-D-alanyl-D-alanine + UDP (R05662, EC 2.4.1.227). Catalysed by UDP-N-acetylglucosamine--N-acetylmuramyl-(pentapeptide) pyrophosphoryl-undecaprenol N-acetylglucosamine transferase: murG.
- XTP <=> Xanthosine 5'-phosphate. XTP + H2O <=> Xanthosine 5'-phosphate + Diphosphate (R02720, EC 3.6.1.66). Catalysed by XTP/dITP diphosphohydrolase: rdgB.
- Pantetheine <=> Pantetheine 4'-phosphate. ATP + Pantetheine <=> ADP + Pantetheine 4'-phosphate (R02971, EC 2.7.1.33). Catalysed by type I pantothenate kinase: coaA.
- 3-Mercaptolactate <=> Mercaptopyruvate. 3-Mercaptolactate + NAD+ <=> Mercaptopyruvate + NADH + H+ (R03104, EC 1.1.1.27). Catalysed by L-lactate dehydrogenase: ldh.
- O-Acetyl-L-homoserine <=> L-Cystathionine. O-Acetyl-L-homoserine + L-Cysteine <=> L-Cystathionine + Acetate (R03217, EC 2.5.1.48). Catalysed by cystathionine gamma-synthase: mccB.
- 4-Trimethylammoniobutanal <=> 4-Trimethylammoniobutanoate. 4-Trimethylammoniobutanal + NAD+ + H2O <=> 4-Trimethylammoniobutanoate + NADH + H+ (R03283, EC 1.2.1.3). Catalysed by aldehyde dehydrogenase (NAD+): dhaS.
- Carbamate <=> Carbamoyl phosphate. ATP + Carbamate <=> ADP + Carbamoyl phosphate (R01395, EC 6.3.5.5). Catalysed by carbamoyl-phosphate synthase small subunit: pyrAA.
- D-Allose 6-phosphate <=> D-Allulose 6-phosphate (R09030, EC 5.3.1.6). Catalysed by ribose 5-phosphate isomerase B: rpiB.
- L-Selenocysteine <=> L-Alanine + Hydrogen selenide. L-Selenocysteine + Reduced acceptor <=> Hydrogen selenide + L-Alanine + Acceptor (R03599, EC 4.4.1.16). Catalysed by cysteine desulfurase / selenocysteine lyase: sufS (MICNX66_0667).
- Aminoacetone <=> Methylglyoxal. Aminoacetone + H2O + Oxygen <=> Methylglyoxal + Ammonia + Hydrogen peroxide (R02529, EC 1.4.3.21). Catalysed by primary-amine oxidase: MICNX66_1025.
- Phylloquinone <=> Phylloquinol. Phylloquinone + NADH + H+ <=> Phylloquinol + NAD+ (R03816, EC 1.6.5.2). Catalysed by NAD(P)H dehydrogenase (quinone): ytfG.
- Glutaminyl-tRNA <=> L-Glutamyl-tRNA(Gln). Glutaminyl-tRNA + L-Glutamate + Orthophosphate + ADP <=> L-Glutamyl-tRNA(Gln) + L-Glutamine + ATP + H2O (R03905, EC 6.3.5.7). Catalysed by aspartyl-tRNA(Asn)/glutamyl-tRNA(Gln) amidotransferase subunit B: gatB (MICNX66_1618); aspartyl-tRNA(Asn)/glutamyl-tRNA(Gln) amidotransferase subunit C: gatC (MICNX66_1616).
- 3-Hydroxyisovaleryl-CoA <=> 3-Methylcrotonyl-CoA. 3-Hydroxyisovaleryl-CoA <=> 3-Methylcrotonyl-CoA + H2O (R04137, EC 4.2.1.17). Catalysed by enoyl-CoA hydratase: ldeF.
- (2S,3S)-3-Hydroxy-2-methylbutanoyl-CoA <=> 2-Methylbut-2-enoyl-CoA. (2S,3S)-3-Hydroxy-2-methylbutanoyl-CoA <=> 2-Methylbut-2-enoyl-CoA + H2O (R04204, EC 4.2.1.17). Catalysed by enoyl-CoA hydratase: ldeF.
- 2-Methylbut-2-enoyl-CoA <=> (S)-2-Methylbutanoyl-CoA. (S)-2-Methylbutanoyl-CoA + Acceptor <=> 2-Methylbut-2-enoyl-CoA + Reduced acceptor (R03172, EC 1.3.8.5). Catalysed by short-chain 2-methylacyl-CoA dehydrogenase: ldeJ.
- Phenylpropanoate <=> cis-3-(Carboxy-ethyl)-3,5-cyclo-hexadiene-1,2-diol. Phenylpropanoate + Oxygen + NADH + H+ <=> cis-3-(Carboxy-ethyl)-3,5-cyclo-hexadiene-1,2-diol + NAD+ (R06782, EC 1.14.12.19). Catalysed by 3-phenylpropionate/trans-cinnamate dioxygenase ferredoxin component: bphA.
- 5-Hydroxyindoleacetaldehyde <=> 5-Hydroxyindoleacetate. 5-Hydroxyindoleacetaldehyde + NAD+ + H2O <=> 5-Hydroxyindoleacetate + H+ + NADH (R04903, EC 1.2.1.3). Catalysed by aldehyde dehydrogenase (NAD+): dhaS.
- L-Selenocysteine <=> L-Selenocystathionine. O-Phosphorylhomoserine + L-Selenocysteine <=> L-Selenocystathionine + Orthophosphate (R04944, EC 2.5.1.48). Catalysed by cystathionine gamma-synthase: mccB.
- Selenohomocysteine <=> L-Selenomethionine. Selenohomocysteine + 5-Methyltetrahydropteroyltri-L-glutamate <=> L-Selenomethionine + Tetrahydropteroyltri-L-glutamate (R09365, EC 2.1.1.14). Catalysed by 5-methyltetrahydropteroyltriglutamate--homocysteine methyltransferase: metE.
- L-Selenocysteine <=> L-Selenocystathionine. O-Succinyl-L-homoserine + L-Selenocysteine <=> L-Selenocystathionine + Succinate (R04946, EC 2.5.1.48). Catalysed by cystathionine gamma-synthase: mccB.
- trans-3-Chloroacrylic acid <=> trans-3-Chloroallyl aldehyde. trans-3-Chloroallyl aldehyde + H2O <=> trans-3-Chloroacrylic acid + 2 H+ (R05237, EC 1.2.1.3). Catalysed by aldehyde dehydrogenase (NAD+): dhaS.
- cis-3-Chloroacrylic acid <=> cis-3-Chloroallyl aldehyde. cis-3-Chloroallyl aldehyde + H2O <=> cis-3-Chloroacrylic acid + 2 H+ (R05238, EC 1.2.1.3). Catalysed by aldehyde dehydrogenase (NAD+): dhaS.
- Chloroacetic acid <=> Chloroacetaldehyde. Chloroacetaldehyde + NAD+ + H2O <=> Chloroacetic acid + NADH + H+ (R05286, EC 1.2.1.3). Catalysed by aldehyde dehydrogenase (NAD+): dhaS.
- L-Allothreonine <=> Glycine. L-Allothreonine <=> Glycine + Acetaldehyde (R06171, EC 4.1.2.48). Catalysed by threonine aldolase: ltaE.
- Linamarin <=> Acetone cyanohydrin. Linamarin + H2O <=> Acetone cyanohydrin + beta-D-Glucose (R10040, EC 3.2.1.21). Catalysed by beta-glucosidase: MICNX66_1960, MICNX66_2367.
- Propan-2-ol <=> Acetone. Propan-2-ol + NAD+ <=> Acetone + NADH + H+ (R10703, EC 1.1.1.-). Catalysed by alcohol dehydrogenase: aldB (MICNX66_3427).
- (S)-2-Aminobutanoate <=> 2-Oxobutanoate. (S)-2-Aminobutanoate + 2-Oxoglutarate <=> 2-Oxobutanoate + L-Glutamate (R10991, EC 2.6.1.42). Catalysed by branched-chain amino acid aminotransferase: ilvE.
- Daidzin <=> Daidzein. Daidzin + H2O <=> Daidzein + beta-D-Glucose (R13051, EC 3.2.1.21). Catalysed by beta-glucosidase: MICNX66_1960, MICNX66_2367.
- Acyl-[acyl-carrier protein] + Malonyl-[acyl-carrier protein] <=> 3-Oxoacyl-[acyl-carrier protein] + CO2 + Acyl-carrier protein (R02768, EC 2.3.1.179). Catalysed by 3-oxoacyl-[acyl-carrier-protein] synthase II: fabF.

[Other genes on the map]
- atpB (MICNX66_1373): F-type H+-transporting ATPase subunit a [K02108]
- atpE (MICNX66_1374): F-type H+-transporting ATPase subunit c [K02110]
- atpA (MICNX66_1377): F-type H+/Na+-transporting ATPase subunit alpha [K02111; EC 7.1.2.2, 7.2.2.1]
- atpD (MICNX66_1379): F-type H+/Na+-transporting ATPase subunit beta [K02112; EC 7.1.2.2, 7.2.2.1]
- atpH (MICNX66_1376): F-type H+-transporting ATPase subunit delta [K02113]
- atpG (MICNX66_1378): F-type H+-transporting ATPase subunit gamma [K02115]
- ctaD (MICNX66_2090): cytochrome c oxidase subunit I [K02274; EC 7.1.1.9]
- ctaE (MICNX66_2082): cytochrome c oxidase subunit III [K02276; EC 7.1.1.9]
- fucU (MICNX66_3119): L-fucose mutarotase [K02431; EC 5.1.3.29]
- MICNX66_2116: Cell division protein FtsI (Peptidoglycan synthetase) [K03587; EC 3.4.16.4]
- qcrA (MICNX66_2084): quinol---cytochrome c reductase iron-sulfur subunit [K03890; EC 7.1.1.8]
- qcrB (MICNX66_2085): quinol---cytochrome-c reductase cytochrome b subunit [K03891; EC 7.1.1.8]

Name of this pathway: Metabolic pathways - Microbacterium sp. Nx66
KEGG pathway minx01100

[Modules complete in this genome]
- Valine/isoleucine biosynthesis, pyruvate => valine / 2-oxobutanoate => isoleucine (M00019)
- Shikimate pathway, phosphoenolpyruvate + erythrose-4P => chorismate (M00022)
- GABA (gamma-Aminobutyrate) shunt (M00027)
- De novo purine biosynthesis, PRPP + glutamine => IMP (M00048)
- Adenine ribonucleotide biosynthesis, IMP => ADP,ATP (M00049)
- Pyrimidine ribonucleotide biosynthesis, UMP => UDP/UTP,CDP/CTP (M00052)
- beta-Oxidation, acyl-CoA synthesis (M00086)
- Succinate dehydrogenase, prokaryotes (M00149)
- Citrate cycle, first carbon oxidation, oxaloacetate => 2-oxoglutarate (M00010)
- Citrate cycle, second carbon oxidation, 2-oxoglutarate => oxaloacetate (M00011)
- Glyoxylate cycle (M00012)
- Glycolysis, core module involving three-carbon compounds (M00002)
- Gluconeogenesis, oxaloacetate => fructose-6P (M00003)
- PRPP biosynthesis, ribose-5P => PRPP (M00005)
- Pentose phosphate pathway, oxidative phase, glucose-6P => ribulose-5P (M00006)
- Glycolysis (Embden-Meyerhof pathway), glucose => pyruvate (M00001)
- Pentose phosphate pathway, non-oxidative phase, fructose-6P => ribose-5P (M00007)
- Proline biosynthesis, glutamate => proline (M00015)
- Lysine biosynthesis, succinyl-DAP pathway, aspartate => lysine (M00016)
- Threonine biosynthesis, aspartate => homoserine => threonine (M00018)
- Coenzyme A biosynthesis, pantothenate => CoA (M00120)
- C5 isoprenoid biosynthesis, non-mevalonate pathway (M00096)
- Cytochrome bc1 complex respiratory unit (M00151)
- Cytochrome c oxidase, prokaryotes (M00155)
- UDP-Glc biosynthesis, Glc => UDP-Glc (M00549)
- UDP-Gal biosynthesis, Gal => UDP-Gal (M00554)
- Isoleucine biosynthesis, threonine => 2-oxobutanoate => isoleucine (M00570)
- F-type ATPase, prokaryotes and chloroplasts (M00157)
- Phosphate acetyltransferase-acetate kinase pathway, acetyl-CoA => acetate (M00579)
- Leucine biosynthesis, 2-oxoisovalerate => 2-oxoisocaproate (M00432)
- CAM (Crassulacean acid metabolism), dark (M00168)
- Arginine biosynthesis, ornithine => arginine (M00844)
- dTDP-L-Rha biosynthesis, Glc-1P => dTDP-L-Rha (M00793)
- Lipoic acid biosynthesis, plants and bacteria, octanoyl-ACP => dihydrolipoyl-E2/H (M00881)
- Pyrimidine deoxyribonucleotide biosynthesis, UDP => dTTP (M00938)
- UDP-GlcNAc biosynthesis, prokaryotes, Fru-6P => UDP-GlcNAc (M00909)
- Pyridoxal phosphate biosynthesis, R5P + glyceraldehyde-3P + glutamine => pyridoxal-P (M00916)
- Thiamine salvage pathway, HMP/HET => TMP (M00899)
- UDP-MurNAc biosynthesis, Fru-6P => UDP-MurNAc (M00995)
- Ornithine-ammonia cycle (M00978)
- UDP-Galf biosynthesis, UDP-Glc => UDP-Galf (M01004)
- Methylcitrate cycle (M00982)
- GDP-Man biosynthesis, Fru-6P => GDP-Man (M01000)
